One subsystem of AGORA2 Campylobacter subantarcticus LMG 24374, a genome-scale metabolic model of Campylobacter subantarcticus LMG 24374, version 2.01: 11 reactions and 12 genes.

- N6-(1,2-Dicarboxyethyl)-AMP <=> AMP + Fumarate in the cytosol. adenylsuccinate lyase (EC 4.3.2.2), encoded by CSUB8521_RS01485 or CSUB8521_RS00110. Rhea 16856; KEGG R01083; MetaNetX MNXR95493.
- (S)-2-[5-Amino-1-(5-phospho-D-ribosyl)imidazole-4-carboxamido]succinate <=> 5-Amino-1-(5-Phospho-D-ribosyl)imidazole-4-carboxamide + Fumarate in the cytosol. adenylosuccinate lyase (EC 4.3.2.2), encoded by CSUB8521_RS01485 or CSUB8521_RS00110. MetaNetX MNXR95494.
- 10-Formyltetrahydrofolate + 5-Amino-1-(5-Phospho-D-ribosyl)imidazole-4-carboxamide <=> 5-Formamido-1-(5-phospho-D-ribosyl)imidazole-4-carboxamide + 5,6,7,8-Tetrahydrofolate in the cytosol. Phosphoribosylaminoimidazolecarboxamide Formyltransferase (EC 2.1.2.3), encoded by CSUB8521_RS02900 and CSUB8521_RS02900. Rhea 22195; KEGG R04560; MetaNetX MNXR95639.
- H2O + IMP <=> 5-Formamido-1-(5-phospho-D-ribosyl)imidazole-4-carboxamide in the cytosol. IMP Cyclohydrolase (EC 2.1.2.3, 3.5.4.10), encoded by CSUB8521_RS02900 and CSUB8521_RS02900. Rhea 18448; KEGG R01127; MetaNetX MNXR100783.
- L-glutamine + H2O + 5-Phospho-alpha-D-ribose 1-diphosphate => L-glutamate + Diphosphate + 5-Phospho-beta-D-ribosylamine in the cytosol. Glutamine Phosphoribosyldiphosphate Amidotransferase (EC 2.4.2.14), encoded by CSUB8521_RS08000. Rhea 14908; KEGG R01072; MetaNetX MNXR100287.
- ATP + Glycine + 5-Phospho-beta-D-ribosylamine => ADP + N1-(5-Phospho-D-ribosyl)glycinamide + H+ + phosphate in the cytosol. phosphoribosylglycinamide synthetase (EC 6.3.4.13), encoded by CSUB8521_RS02685. MetaNetX MNXR69784.
- 10-Formyltetrahydrofolate + N1-(5-Phospho-D-ribosyl)glycinamide => N2-Formyl-N1-(5-phospho-D-ribosyl)glycinamide + H+ + 5,6,7,8-Tetrahydrofolate in the cytosol. phosphoribosylglycinamide formyltransferase, irreversible (EC 2.1.2.2), encoded by CSUB8521_RS08385. MetaNetX MNXR2551.
- ATP + N2-Formyl-N1-(5-phospho-D-ribosyl)glycinamide + L-glutamine + H2O => ADP + 2-(Formamido)-N1-(5-phospho-D-ribosyl)acetamidine + L-glutamate + H+ + phosphate in the cytosol. Phosphoribosylformylglycinamidine Synthase (EC 6.3.5.3), encoded by CSUB8521_RS03770 and CSUB8521_RS03775 and CSUB8521_RS02910. MetaNetX MNXR103165.
- ATP + 2-(Formamido)-N1-(5-phospho-D-ribosyl)acetamidine => ADP + 5-amino-1-(5-phospho-D-ribosyl)imidazole + 2 H+ + phosphate in the cytosol. phosphoribosylaminoimidazole synthase (EC 6.3.3.1), encoded by CSUB8521_RS00305. MetaNetX MNXR103157.
- 5-amino-1-(5-phospho-D-ribosyl)imidazole + ATP + Bicarbonate => 5-amino-1-(5-phospho-D-ribosyl)imidazole-4-carboxylate + ADP + H+ + phosphate in the cytosol. Phosphoribosylaminoimidazole carboxylase (EC 4.1.1.21), encoded by CSUB8521_RS05860. MetaNetX MNXR79878.
- 5-amino-1-(5-phospho-D-ribosyl)imidazole-4-carboxylate + L-aspartate + ATP => (S)-2-[5-Amino-1-(5-phospho-D-ribosyl)imidazole-4-carboxamido]succinate + ADP + H+ + phosphate in the cytosol. phosphoribosylaminoimidazolesuccinocarboxamide synthase (EC 6.3.2.6), encoded by CSUB8521_RS03780. MetaNetX MNXR103158.

Subsystem: Purine synthesis